NAD salvage pathway V (PNC V cycle) in an organism or community that the file does not name
Subsystem of output_orthofinder_from_IAI1 (PaulineGHG/aucomana), a genome-scale metabolic model of an organism or community that the file does not name. It holds 4 reactions and 4 genes.

1. nicotinamidase/pyrazinamidase
   nicotinamide + H2O → ammonium + nicotinate  (cytosol)
   Genes: UTI89_C1964

2. nicotinate phosphoribosyltransferase
   H2O + nicotinate + ATP + 5-phospho-α-D-ribose 1-diphosphate → β-nicotinate D-ribonucleotide + diphosphate + ADP + phosphate  (cytosol)
   Genes: UTI89_C1003

3. nicotinic acid mononucleotide adenylyltransferase, NAD(P)-dependent
   β-nicotinate D-ribonucleotide + ATP + H+ → nicotinate adenine dinucleotide + diphosphate  (cytosol)
   Genes: UTI89_C0642

4. NAD synthetase, NH3/glutamine-dependent
   ATP + L-glutamine + nicotinate adenine dinucleotide + H2O → H+ + L-glutamate + AMP + diphosphate + NAD+  (cytosol)
   Genes: UTI89_C1934

Genes: UTI89_C1934, UTI89_C0642, UTI89_C1964, UTI89_C1003